Vitamin B6 metabolism in Mycobacterium abscessus 3A 0930 S
Subsystem of AGORA2 Mycobacterium abscessus 3A 0930 S, a genome-scale metabolic model of Mycobacterium abscessus 3A 0930 S, version 2.01. It holds 8 reactions and 13 genes.
Reactions are grouped by the subsystem they have in other AGORA2 strains.

- D-Erythrose 4-phosphate + H2O + NAD+ <-> 4-Phospho-D-erythronate + 2 H+ + NADH in the cytoplasm. Erythrose 4-phosphate dehydrogenase (EC 1.2.1.72), encoded by 1001719.3.2805.peg.
- 4-Phospho-D-erythronate + NAD+ <-> H+ + NADH + 2-Oxo-3-hydroxy-4-phosphobutanoate in the cytoplasm. Erythronate 4-phosphate (4per) dehydrogenase (EC 1.1.1.290), encoded by 1001719.3.3367_4.peg or 1001719.3.4474_4.peg or 1001719.3.4552_4.peg.
- L-glutamate + 2-Oxo-3-hydroxy-4-phosphobutanoate <-> 2-Oxoglutarate + O-Phospho-4-hydroxy-L-threonine in the cytoplasm. O-Phospho-4-hydroxy-L-threonine:2-oxoglutarate aminotransferase (EC 2.6.1.52), encoded by 1001719.3.511.peg.
- H2O + O-Phospho-4-hydroxy-L-threonine -> 4-Hydroxy-L-threonine + phosphate in the cytoplasm. 4-Hydroxy-L-threonine synthase (EC 4.2.3.1), encoded by HJ92_RS20430.
- O2 + Pyridoxine 5-phosphate -> Hydrogen peroxide + Pyridoxal 5-phosphate in the cytoplasm. Pyridoxine 5-Phosphate Oxidase (EC 1.4.3.5), encoded by 1001719.3.3897.peg or 1001719.3.516.peg.
- NAD+ + Pyridoxine 5-phosphate -> H+ + NADH + Pyridoxal 5-phosphate in the cytoplasm. pyridoxine 5-phosphate oxidase (anaerboic (EC 1.4.3.5), no gene assigned.
- Glyceraldehyde 3-phosphate + L-glutamine + D-ribulose 5-phosphate(2-) -> L-glutamate + 3 H2O + H+ + phosphate + Pyridoxal 5-phosphate in the cytoplasm. Pyridoxine biosynthesis glutamine amidotransferase (EC 2.4.2.-), encoded by HJ92_RS11370 or HJ92_RS11360.
- H2O + O2 + Pyridoxamine 5-phosphate -> Hydrogen peroxide + Ammonium + Pyridoxal 5-phosphate in the cytoplasm. Pyridoxamine 5-Phosphate Oxidase (EC 1.4.3.5), encoded by HJ92_RS05745 or HJ92_RS22890 or HJ92_RS06665.